Cardiolipin Biosynthesis CL(10:0/15:1(9Z)/16:1(11Z)/27:1(9Z)) (SMP0004282, PW005080)

Organism: Saccharomyces cerevisiae
Category: Metabolite Pathway / Metabolic

Summary:
The biosynthesis of cardiolipin (CL) begins in the endoplasmic reticulum. Glycerone phosphate interacts with an NADPH resulting in the release of NADP and glycerol 3-phosphate. Glycerol 3-phosphate reacts with glycerol-3-phosphate O-acyltransferase resulting in the release of 1-acyl-sn-glycerol 3-phosphate (lysophosphatidic acid or LysoPA). The resulting compound reacts with an acyl-CoA via lysophosphatidate acyltransferase, resulting in the release of a phosphatidic acid (PA or 1,2-diacyl-sn-glycerol 3-phosphate). Phosphatidic acid is transported to the mitochondrial outer membrane. Once in, it gets transported into the mitochondrial inner membrane. The phosphatidic acid reacts with cytidine triphosphate through a phosphatidate cytidyltransferase resulting in the release of a CDP-diacylglycerol (CDP-DG). The resulting compound reacts with a glycerol 3-phosphate through a CDP-diacylglycerol-glycerol-3-phosphate 3-phosphatidyltransferase resulting in the release of cytidine monophosphate and phosphatidylglycerophosphate (PGP). PGP reacts with phosphatidylglycerophosphatase GEP4 resulting in the release of phosphatidylglycerol (PG). PG reacts with a CDP-DG through a cardiolipin synthase resulting in the release of CL and cytidine monophosphate. Cardiolipin remodelling begins with the removal of an acyl chain to form 1-monolysocardiolipin (1-MLCL) via the lipase Cld1p. This is followed by the enzyme Taz1p transferring an acyl chain from a phospholipid (e.g. phosphatidylcholine) to reform cardiolipin.

Reactions:
1. Hydrogen Ion + Glycerone phosphate + NADPH => NADP + Glycerol 3-phosphate
2. (2E)-Hexadecenoyl-CoA + Glycerol 3-phosphate => Coenzyme A + 1-palmitoylglycerol 3-phosphate; catalyst: Glycerol-3-phosphate O-acyltransferase (GPT2, SCT1)
3. Palmityl-CoA + 1-palmitoylglycerol 3-phosphate => Coenzyme A + PA(10:0/15:1(9Z)); catalyst: oleoyl-CoA: lysophosphatidate acyltransferase (LOA1, ALE1, TGL4, SLC1, TGL5)
4. Transport: PA(10:0/15:1(9Z)) [Endoplasmic Reticulum] => PA(10:0/15:1(9Z)) [Mitochondrial Outer Membrane]; transporter: ERMES COMPLEX (MMM1, MDM12, MDM10, MDM34)
5. Transport: PA(10:0/15:1(9Z)) [Mitochondrial Outer Membrane] => PA(10:0/15:1(9Z)) [Inner Membrane]; transporter: Ups1/Mdm35p heterodimer (UPS1, MDM35)
6. Cytidine triphosphate + PA(10:0/15:1(9Z)) + Hydrogen Ion => Pyrophosphate + CDP-DG(10:0/15:1(9Z)); catalyst: Phosphatidate cytidylyltransferase (CDS1, TAM41); EC 2.7.7.41
7. Glycerol 3-phosphate + CDP-DG(10:0/15:1(9Z)) => Cytidine monophosphate + PGP(16:0/16:0) + Hydrogen Ion; catalyst: CDP-diacylglycerol--glycerol-3-phosphate 3-phosphatidyltransferase (PGS1); EC 2.7.8.5
8. Water + PGP(16:0/16:0) => PG(16:0/16:0) + Phosphate; catalyst: Phosphatidylglycerophosphatase GEP4, mitochondrial (GEP4); EC 3.1.3.27
9. PG(16:0/16:0) + CDP-DG(16:1(11Z)/27:1(9Z)) => Cytidine monophosphate + CL(10:0/15:1(9Z)/16:1(11Z)/27:1(9Z)) + Hydrogen Ion; catalyst: Cardiolipin synthase (CMP-forming) (CRD1); EC 2.7.8.41
10. CL(10:0/15:1(9Z)/16:1(11Z)/27:1(9Z)) => CL(10:0/15:1(9Z)/16:1(11Z)/27:1(9Z)) (the change is not specified)
11. CL(10:0/15:1(9Z)/16:1(11Z)/27:1(9Z)) => 1-MLCL(0:0/16:0/16:0/16:0); catalyst: lipase Cldp1 (CENPK1137D_3078)
12. 1-MLCL(0:0/16:0/16:0/16:0) => 2-MLCL(16:0/16:0/16:0/0:0)
13. 2-MLCL(16:0/16:0/16:0/0:0) => 2-MLCL(16:0/16:0/16:0/0:0) (the change is not specified)
14. 2-MLCL(16:0/16:0/16:0/0:0) => CL(10:0/15:1(9Z)/16:1(11Z)/27:1(9Z)); catalyst: transacylase Taz1p (CENPK1137D_1833)

Proteins:
Glycerol-3-phosphate O-acyltransferase 2 (GPT2, P36148); Glycerol-3-phosphate O-acyltransferase 1 (SCT1, P32784); acyl-CoA:lyso-phospholipid acyltransferase (ALE1, Q08548); Probable 1-acyl-sn-glycerol-3-phosphate acyltransferase (SLC1, P33333); Lipase 4 (TGL4, P36165); Lysophosphatidic acid:oleoyl-CoA acyltransferase 1 (LOA1, Q06508); Lipase 5 (TGL5, Q12043); CDP-diacylglycerol--glycerol-3-phosphate 3-phosphatidyltransferase (PGS1, P25578); Phosphatidate cytidylyltransferase, mitochondrial (TAM41, P53230); Phosphatidylglycerophosphatase GEP4, mitochondrial (GEP4, P38812); Protein UPS1, mitochondrial (UPS1, Q05776); Mitochondrial distribution and morphology protein 34 (MDM34, P53083); Phosphatidate cytidylyltransferase (CDS1, P38221); Mitochondrial distribution and morphology protein 35 (MDM35, O60200); Maintenance of mitochondrial morphology protein 1 (MMM1, P41800); Mitochondrial distribution and morphology protein 10 (MDM10, P18409); Mitochondrial distribution and morphology protein 12 (MDM12, Q92328); Cardiolipin synthase (CMP-forming) (CRD1, Q07560); lipase Cldp1 (CENPK1137D_3078, N1P9W4); transacylase Taz1p (CENPK1137D_1833, N1NWI7)

Metabolites:
(2E)-Hexadecenoyl-CoA; 1-MLCL(0:0/16:0/16:0/16:0); 1-palmitoylglycerol 3-phosphate; 2-MLCL(16:0/16:0/16:0/0:0); CDP-DG(10:0/15:1(9Z)); CDP-DG(16:1(11Z)/27:1(9Z)); CL(10:0/15:1(9Z)/16:1(11Z)/27:1(9Z)); Coenzyme A; Cytidine monophosphate; Cytidine triphosphate; Glycerol 3-phosphate; Glycerone phosphate; Hydrogen Ion; NADP; NADPH; PA(10:0/15:1(9Z)); PG(16:0/16:0); PGP(16:0/16:0); Palmityl-CoA; Phosphate; Pyrophosphate; Water

References:
PMID 8196651, PMID 7961476, PMID 15210723, PMID 7476212, PMID 8789261, PMID 9169874, PMID 11544256, PMID 8196765, PMID 24374639, PMID 7608137, PMID 1332308, PMID 8972579, PMID 8203164